One subsystem of blankName (saracardoso/Metabolic_Models), a genome-scale metabolic model of Homo sapiens: 4034 reactions and 586 genes (part 16 of 21).

3024. Transport of LeuVal, Extracellular
   H+ [extracellular] + Leucyl-Valine [extracellular] → H+ [cytosol] + Leucyl-Valine [cytosol]
   Genes: SLC15A1 or SLC15A2 Closed in the default model.

3025. Transport of LysArgLeu, Extracellular
   H+ [extracellular] + Lysyl-Arginyl-Leucine [extracellular] → H+ [cytosol] + Lysyl-Arginyl-Leucine [cytosol]
   Genes: SLC15A1 or SLC15A2 Closed in the default model.

3026. Transport of LysCysHis, Extracellular
   H+ [extracellular] + Lysyl-Cysteinyl-Histidine [extracellular] → H+ [cytosol] + Lysyl-Cysteinyl-Histidine [cytosol]
   Genes: SLC15A1 or SLC15A2 Closed in the default model.

3027. Transport of LysGlnPhe, Extracellular
   H+ [extracellular] + Lysyl-Glutaminyl-Phenylalanine [extracellular] → H+ [cytosol] + Lysyl-Glutaminyl-Phenylalanine [cytosol]
   Genes: SLC15A1 or SLC15A2 Closed in the default model.

3028. Transport of LysGluGlu, Extracellular
   H+ [extracellular] + Lysyl-Glutamyl-Glutamate [extracellular] → H+ [cytosol] + Lysyl-Glutamyl-Glutamate [cytosol]
   Genes: SLC15A1 or SLC15A2 Closed in the default model.

3029. Transport of LysLysLys, Extracellular
   H+ [extracellular] + Lysyl-Lysyl-Lysine [extracellular] → H+ [cytosol] + Lysyl-Lysyl-Lysine [cytosol]
   Genes: SLC15A1 or SLC15A2 Closed in the default model.

3030. Transport of LysPheIle, Extracellular
   H+ [extracellular] + Lysyl-Phenylalanyl-Isoleucine [extracellular] → H+ [cytosol] + Lysyl-Phenylalanyl-Isoleucine [cytosol]
   Genes: SLC15A1 or SLC15A2 Closed in the default model.

3031. Transport of LysTrpArg, Extracellular
   H+ [extracellular] + Lysyl-Tryptophanyl-Arginine [extracellular] → H+ [cytosol] + Lysyl-Tryptophanyl-Arginine [cytosol]
   Genes: SLC15A1 or SLC15A2 Closed in the default model.

3032. Transport of LystyrIle, Extracellular
   H+ [extracellular] + Lysyl-Tyrosyl-Isoleucine [extracellular] → H+ [cytosol] + Lysyl-Tyrosyl-Isoleucine [cytosol]
   Genes: SLC15A1 or SLC15A2 Closed in the default model.

3033. Transport of LysValPhe, Extracellular
   H+ [extracellular] + Lysyl-Valyl-Phenylalanine [extracellular] → H+ [cytosol] + Lysyl-Valyl-Phenylalanine [cytosol]
   Genes: SLC15A1 or SLC15A2 Closed in the default model.

3034. Transport of LysValTrp, Extracellular
   H+ [extracellular] + Lysyl-Valyl-Tryptophan [extracellular] → H+ [cytosol] + Lysyl-Valyl-Tryptophan [cytosol]
   Genes: SLC15A1 or SLC15A2 Closed in the default model.

3035. Transport of MetArgLeu, Extracellular
   H+ [extracellular] + Methionyl-Arginyl-Leucine [extracellular] → H+ [cytosol] + Methionyl-Arginyl-Leucine [cytosol]
   Genes: SLC15A1 or SLC15A2 Closed in the default model.

3036. Transport of MetAsntyr, Extracellular
   H+ [extracellular] + Methionyl-Asparaginyl-Tyrosine [extracellular] → H+ [cytosol] + Methionyl-Asparaginyl-Tyrosine [cytosol]
   Genes: SLC15A1 or SLC15A2 Closed in the default model.

3037. Transport of MetGlntyr, Extracellular
   H+ [extracellular] + Methionyl-Glutaminyl-Tyrosine [extracellular] → H+ [cytosol] + Methionyl-Glutaminyl-Tyrosine [cytosol]
   Genes: SLC15A1 or SLC15A2 Closed in the default model.

3038. Transport of MetGlyArg, Extracellular
   H+ [extracellular] + Methionyl-Glycyl-Arginine [extracellular] → H+ [cytosol] + Methionyl-Glycyl-Arginine [cytosol]
   Genes: SLC15A1 or SLC15A2 Closed in the default model.

3039. Transport of MetHisLys, Extracellular
   H+ [extracellular] + Methionyl-Histidyl-Lysine [extracellular] → H+ [cytosol] + Methionyl-Histidyl-Lysine [cytosol]
   Genes: SLC15A1 or SLC15A2 Closed in the default model.

3040. Transport of MetMetIle, Extracellular
   H+ [extracellular] + Methionyl-Methionyl-Isoleucine [extracellular] → H+ [cytosol] + Methionyl-Methionyl-Isoleucine [cytosol]
   Genes: SLC15A1 or SLC15A2 Closed in the default model.

3041. Transport of MetPheArg, Extracellular
   H+ [extracellular] + Methionyl-Phenylalanyl-Arginine [extracellular] → H+ [cytosol] + Methionyl-Phenylalanyl-Arginine [cytosol]
   Genes: SLC15A1 or SLC15A2 Closed in the default model.

3042. Transport of MetTrpPhe, Extracellular
   H+ [extracellular] + Methionyl-Tryptophanyl-Phenylalanine [extracellular] → H+ [cytosol] + Methionyl-Tryptophanyl-Phenylalanine [cytosol]
   Genes: SLC15A1 or SLC15A2 Closed in the default model.

3043. Transport of PheAsnMet, Extracellular
   H+ [extracellular] + Phenylalanyl-Asparaginyl-Methionine [extracellular] → H+ [cytosol] + Phenylalanyl-Asparaginyl-Methionine [cytosol]
   Genes: SLC15A1 or SLC15A2 Closed in the default model.

3044. Transport of PheAsp, Extracellular
   H+ [extracellular] + Phenylalanyl-Aspartate [extracellular] → H+ [cytosol] + Phenylalanyl-Aspartate [cytosol]
   Genes: SLC15A1 or SLC15A2 Closed in the default model.

3045. Transport of PheGlnPhe, Extracellular
   H+ [extracellular] + Phenylalanyl-Glutaminyl-Phenylalanine [extracellular] → H+ [cytosol] + Phenylalanyl-Glutaminyl-Phenylalanine [cytosol]
   Genes: SLC15A1 or SLC15A2 Closed in the default model.

3046. Transport of PheLeu, Extracellular
   H+ [extracellular] + Phenylalanyl-Leucine [extracellular] → H+ [cytosol] + Phenylalanyl-Leucine [cytosol]
   Genes: SLC15A1 or SLC15A2 Closed in the default model.

3047. Transport of PheLeuAsp, Extracellular
   H+ [extracellular] + Phenylalanyl-Leucyl-Aspartate [extracellular] → H+ [cytosol] + Phenylalanyl-Leucyl-Aspartate [cytosol]
   Genes: SLC15A1 or SLC15A2 Closed in the default model.

3048. Transport of PheLeuHis, Extracellular
   H+ [extracellular] + Phenylalanyl-Leucyl-Histidine [extracellular] → H+ [cytosol] + Phenylalanyl-Leucyl-Histidine [cytosol]
   Genes: SLC15A1 or SLC15A2 Closed in the default model.

3049. Transport of PheLysAla, Extracellular
   H+ [extracellular] + Phenylalanyl-Lysyl-Alanine [extracellular] → H+ [cytosol] + Phenylalanyl-Lysyl-Alanine [cytosol]
   Genes: SLC15A1 or SLC15A2 Closed in the default model.

3050. Transport of PheLysPro, Extracellular
   H+ [extracellular] + Phenylalanyl-Lysyl-Proline [extracellular] → H+ [cytosol] + Phenylalanyl-Lysyl-Proline [cytosol]
   Genes: SLC15A1 or SLC15A2 Closed in the default model.

3051. Transport of PhePhe, Extracellular
   H+ [extracellular] + Phenylalanyl-Phenylalanine [extracellular] → H+ [cytosol] + Phenylalanyl-Phenylalanine [cytosol]
   Genes: SLC15A1 or SLC15A2 Closed in the default model.

3052. Transport of PhePheAsn, Extracellular
   H+ [extracellular] + Phenylalanyl-Phenylalaninyl-Asparagine [extracellular] → H+ [cytosol] + Phenylalanyl-Phenylalaninyl-Asparagine [cytosol]
   Genes: SLC15A1 or SLC15A2 Closed in the default model.

3053. Transport of PhePheThr, Extracellular
   H+ [extracellular] + Phenylalanyl-Phenylalaninyl-Threonine [extracellular] → H+ [cytosol] + Phenylalanyl-Phenylalaninyl-Threonine [cytosol]
   Genes: SLC15A1 or SLC15A2 Closed in the default model.

3054. Transport of PheProArg, Extracellular
   H+ [extracellular] + Phenylalanyl-Prolyl-Arginine [extracellular] → H+ [cytosol] + Phenylalanyl-Prolyl-Arginine [cytosol]
   Genes: SLC15A1 or SLC15A2 Closed in the default model.

3055. Transport of PheSerTrp, Extracellular
   H+ [extracellular] + Phenylalanyl-Seryl-Tryptophan [extracellular] → H+ [cytosol] + Phenylalanyl-Seryl-Tryptophan [cytosol]
   Genes: SLC15A1 or SLC15A2 Closed in the default model.

3056. Transport of PheThrLys, Extracellular
   H+ [extracellular] + Phenylalanyl-Threonyl-Lysine [extracellular] → H+ [cytosol] + Phenylalanyl-Threonyl-Lysine [cytosol]
   Genes: SLC15A1 or SLC15A2 Closed in the default model.

3057. Transport of PheTrpLeu, Extracellular
   H+ [extracellular] + Phenylalanyl-Tryptophanyl-Leucine [extracellular] → H+ [cytosol] + Phenylalanyl-Tryptophanyl-Leucine [cytosol]
   Genes: SLC15A1 or SLC15A2 Closed in the default model.

3058. Transport of Phetyr, Extracellular
   H+ [extracellular] + Phenylalanyl-Tyrosine [extracellular] → H+ [cytosol] + Phenylalanyl-Tyrosine [cytosol]
   Genes: SLC15A1 or SLC15A2 Closed in the default model.

3059. Transport of PhetyrGln, Extracellular
   H+ [extracellular] + Phenylalanyl-Tyrosinyl-Glutamine [extracellular] → H+ [cytosol] + Phenylalanyl-Tyrosinyl-Glutamine [cytosol]
   Genes: SLC15A1 or SLC15A2 Closed in the default model.

3060. Transport of PhetyrLys, Extracellular
   H+ [extracellular] + Phenylalanyl-Tyrosinyl-Lysine [extracellular] → H+ [cytosol] + Phenylalanyl-Tyrosinyl-Lysine [cytosol]
   Genes: SLC15A1 or SLC15A2 Closed in the default model.

3061. Transport of ProArgAsp, Extracellular
   H+ [extracellular] + Prolyl-Arginyl-Aspartate [extracellular] → H+ [cytosol] + Prolyl-Arginyl-Aspartate [cytosol]
   Genes: SLC15A1 or SLC15A2 Closed in the default model.

3062. Transport of ProArgCys, Extracellular
   H+ [extracellular] + Prolyl-Arginyl-Cysteine [extracellular] → H+ [cytosol] + Prolyl-Arginyl-Cysteine [cytosol]
   Genes: SLC15A1 or SLC15A2 Closed in the default model.

3063. Transport of ProAsnCys, Extracellular
   H+ [extracellular] + Prolyl-Asparaginyl-Cysteine [extracellular] → H+ [cytosol] + Prolyl-Asparaginyl-Cysteine [cytosol]
   Genes: SLC15A1 or SLC15A2 Closed in the default model.

3064. Transport of ProCys, Extracellular
   H+ [extracellular] + Prolyl-Cysteine [extracellular] → H+ [cytosol] + Prolyl-Cysteine [cytosol]
   Genes: SLC15A1 or SLC15A2 Closed in the default model.

3065. Transport of ProGlnPro, Extracellular
   H+ [extracellular] + Prolyl-Glutaminyl-Proline [extracellular] → H+ [cytosol] + Prolyl-Glutaminyl-Proline [cytosol]
   Genes: SLC15A1 or SLC15A2 Closed in the default model.

3066. Transport of ProGluLys, Extracellular
   H+ [extracellular] + Prolyl-Glutamatsyl-Lysine [extracellular] → H+ [cytosol] + Prolyl-Glutamatsyl-Lysine [cytosol]
   Genes: SLC15A1 or SLC15A2 Closed in the default model.

3067. Transport of ProHis, Extracellular
   H+ [extracellular] + Prolyl-Histidine [extracellular] → H+ [cytosol] + Prolyl-Histidine [cytosol]
   Genes: SLC15A1 or SLC15A2 Closed in the default model.

3068. Transport of ProHistyr, Extracellular
   H+ [extracellular] + Prolyl-Histidyl-Tyrosine [extracellular] → H+ [cytosol] + Prolyl-Histidyl-Tyrosine [cytosol]
   Genes: SLC15A1 or SLC15A2 Closed in the default model.

3069. Transport of ProLeuArg, Extracellular
   H+ [extracellular] + Prolyl-Leucyl-Arginine [extracellular] → H+ [cytosol] + Prolyl-Leucyl-Arginine [cytosol]
   Genes: SLC15A1 or SLC15A2 Closed in the default model.

3070. Transport of ProLysPro, Extracellular
   H+ [extracellular] + Prolyl-Lysyl-Proline [extracellular] → H+ [cytosol] + Prolyl-Lysyl-Proline [cytosol]
   Genes: SLC15A1 or SLC15A2 Closed in the default model.

3071. Transport of ProPhe, Extracellular
   H+ [extracellular] + Prolyl-Phenylalanine [extracellular] → H+ [cytosol] + Prolyl-Phenylalanine [cytosol]
   Genes: SLC15A1 or SLC15A2 Closed in the default model.

3072. Transport of ProProArg, Extracellular
   H+ [extracellular] + Prolyl-Prolyl-Arginine [extracellular] → H+ [cytosol] + Prolyl-Prolyl-Arginine [cytosol]
   Genes: SLC15A1 or SLC15A2 Closed in the default model.

3073. Transport of ProProPro, Extracellular
   H+ [extracellular] + Prolyl-Prolyl-Proline [extracellular] → H+ [cytosol] + Prolyl-Prolyl-Proline [cytosol]
   Genes: SLC15A1 or SLC15A2 Closed in the default model.

3074. Transport of ProTrpLys, Extracellular
   H+ [extracellular] + Prolyl-Tryptophanyl-Lysine [extracellular] → H+ [cytosol] + Prolyl-Tryptophanyl-Lysine [cytosol]
   Genes: SLC15A1 or SLC15A2 Closed in the default model.

3075. Transport of ProTrpThr, Extracellular
   H+ [extracellular] + Prolyl-Tryptophanyl-Threonine [extracellular] → H+ [cytosol] + Prolyl-Tryptophanyl-Threonine [cytosol]
   Genes: SLC15A1 or SLC15A2 Closed in the default model.

3076. Transport of ProValGln, Extracellular
   H+ [extracellular] + Prolyl-Valyl-Glutamine [extracellular] → H+ [cytosol] + Prolyl-Valyl-Glutamine [cytosol]
   Genes: SLC15A1 or SLC15A2 Closed in the default model.

3077. Transport of SerArgAla, Extracellular
   H+ [extracellular] + Seryl-Arginyl-Alanine [extracellular] → H+ [cytosol] + Seryl-Arginyl-Alanine [cytosol]
   Genes: SLC15A1 or SLC15A2 Closed in the default model.

3078. Transport of SerArgTrp, Extracellular
   H+ [extracellular] + Seryl-Arginyl-Tryptophan [extracellular] → H+ [cytosol] + Seryl-Arginyl-Tryptophan [cytosol]
   Genes: SLC15A1 or SLC15A2 Closed in the default model.

3079. Transport of SerCysArg, Extracellular
   H+ [extracellular] + Seryl-Cysteinyl-Arginine [extracellular] → H+ [cytosol] + Seryl-Cysteinyl-Arginine [cytosol]
   Genes: SLC15A1 or SLC15A2 Closed in the default model.

3080. Transport of SerGlyGlu, Extracellular
   H+ [extracellular] + Seryl-Glycyl-Glutamate [extracellular] → H+ [cytosol] + Seryl-Glycyl-Glutamate [cytosol]
   Genes: SLC15A1 or SLC15A2 Closed in the default model.

3081. Transport of SerLysHis, Extracellular
   H+ [extracellular] + Seryl-Lysyl-Histidine [extracellular] → H+ [cytosol] + Seryl-Lysyl-Histidine [cytosol]
   Genes: SLC15A1 or SLC15A2 Closed in the default model.

3082. Transport of SerPheLys, Extracellular
   H+ [extracellular] + Seryl-Phenylalanyl-Lysine [extracellular] → H+ [cytosol] + Seryl-Phenylalanyl-Lysine [cytosol]
   Genes: SLC15A1 or SLC15A2 Closed in the default model.

3083. Transport of SerTrpHis, Extracellular
   H+ [extracellular] + Seryl-Tryptophanyl-Histidine [extracellular] → H+ [cytosol] + Seryl-Tryptophanyl-Histidine [cytosol]
   Genes: SLC15A1 or SLC15A2 Closed in the default model.

3084. Transport of ThrArgtyr, Extracellular
   H+ [extracellular] + Threonyl-Arginyl-Tyrosine [extracellular] → H+ [cytosol] + Threonyl-Arginyl-Tyrosine [cytosol]
   Genes: SLC15A1 or SLC15A2 Closed in the default model.

3085. Transport of ThrAsntyr, Extracellular
   H+ [extracellular] + Threonyl-Asparaginyl-Tyrosine [extracellular] → H+ [cytosol] + Threonyl-Asparaginyl-Tyrosine [cytosol]
   Genes: SLC15A1 or SLC15A2 Closed in the default model.

3086. Transport of ThrGlnGlu, Extracellular
   H+ [extracellular] + Threonyl-Glutaminyl-Glutamate [extracellular] → H+ [cytosol] + Threonyl-Glutaminyl-Glutamate [cytosol]
   Genes: SLC15A1 or SLC15A2 Closed in the default model.

3087. Transport of ThrGlntyr, Extracellular
   H+ [extracellular] + Threonyl-Glutaminyl-Tyrosine [extracellular] → H+ [cytosol] + Threonyl-Glutaminyl-Tyrosine [cytosol]
   Genes: SLC15A1 or SLC15A2 Closed in the default model.

3088. Transport of ThrHisHis, Extracellular
   H+ [extracellular] + Threonyl-Histidinyl-Histidine [extracellular] → H+ [cytosol] + Threonyl-Histidinyl-Histidine [cytosol]
   Genes: SLC15A1 or SLC15A2 Closed in the default model.

3089. Transport of ThrIleArg, Extracellular
   H+ [extracellular] + Threonyl-Isoleucyl-Arginine [extracellular] → H+ [cytosol] + Threonyl-Isoleucyl-Arginine [cytosol]
   Genes: SLC15A1 or SLC15A2 Closed in the default model.

3090. Transport of ThrMetArg, Extracellular
   H+ [extracellular] + Threonyl-Methionyl-Arginine [extracellular] → H+ [cytosol] + Threonyl-Methionyl-Arginine [cytosol]
   Genes: SLC15A1 or SLC15A2 Closed in the default model.

3091. Transport of ThrPheArg, Extracellular
   H+ [extracellular] + Threonyl-Phenylalanyl-Arginine [extracellular] → H+ [cytosol] + Threonyl-Phenylalanyl-Arginine [cytosol]
   Genes: SLC15A1 or SLC15A2 Closed in the default model.

3092. Transport of ThrSerArg, Extracellular
   H+ [extracellular] + Threonyl-Seryl-Arginine [extracellular] → H+ [cytosol] + Threonyl-Seryl-Arginine [cytosol]
   Genes: SLC15A1 or SLC15A2 Closed in the default model.

3093. Transport of ThrThrArg, Extracellular
   H+ [extracellular] + Threonyl-Threonyl-Arginine [extracellular] → H+ [cytosol] + Threonyl-Threonyl-Arginine [cytosol]
   Genes: SLC15A1 or SLC15A2 Closed in the default model.

3094. Transport of ThrtyrMet, Extracellular
   H+ [extracellular] + Threonyl-Tyrosyl-Methionine [extracellular] → H+ [cytosol] + Threonyl-Tyrosyl-Methionine [cytosol]
   Genes: SLC15A1 or SLC15A2 Closed in the default model.

3095. Transport of TrpAlaPro, Extracellular
   H+ [extracellular] + Tryptophanyl-Alanyl-Proline [extracellular] → H+ [cytosol] + Tryptophanyl-Alanyl-Proline [cytosol]
   Genes: SLC15A1 or SLC15A2 Closed in the default model.

3096. Transport of TrpArgAla, Extracellular
   H+ [extracellular] + Tryptophanyl-Arginyl-Alanine [extracellular] → H+ [cytosol] + Tryptophanyl-Arginyl-Alanine [cytosol]
   Genes: SLC15A1 or SLC15A2 Closed in the default model.

3097. Transport of TrpAspAsp, Extracellular
   H+ [extracellular] + Tryptophanyl-Aspartyl-Aspartate [extracellular] → H+ [cytosol] + Tryptophanyl-Aspartyl-Aspartate [cytosol]
   Genes: SLC15A1 or SLC15A2 Closed in the default model.

3098. Transport of TrpGlnGln, Extracellular
   H+ [extracellular] + Tryptophanyl-Glutaminyl-Glutamine [extracellular] → H+ [cytosol] + Tryptophanyl-Glutaminyl-Glutamine [cytosol]
   Genes: SLC15A1 or SLC15A2 Closed in the default model.

3099. Transport of TrpGluGly, Extracellular
   H+ [extracellular] + Tryptophanyl-Glutamyl-Glycine [extracellular] → H+ [cytosol] + Tryptophanyl-Glutamyl-Glycine [cytosol]
   Genes: SLC15A1 or SLC15A2 Closed in the default model.

3100. Transport of TrpGluLeu, Extracellular
   H+ [extracellular] + Tryptophanyl-Glutamyl-Leucine [extracellular] → H+ [cytosol] + Tryptophanyl-Glutamyl-Leucine [cytosol]
   Genes: SLC15A1 or SLC15A2 Closed in the default model.

3101. Transport of TrpGluPro, Extracellular
   H+ [extracellular] + Tryptophanyl-Glutamyl-Proline [extracellular] → H+ [cytosol] + Tryptophanyl-Glutamyl-Proline [cytosol]
   Genes: SLC15A1 or SLC15A2 Closed in the default model.

3102. Transport of TrpGlutyr, Extracellular
   H+ [extracellular] + Tryptophanyl-Glutamyl-Tyrosine [extracellular] → H+ [cytosol] + Tryptophanyl-Glutamyl-Tyrosine [cytosol]
   Genes: SLC15A1 or SLC15A2 Closed in the default model.

3103. Transport of TrpGlyLeu, Extracellular
   H+ [extracellular] + Tryptophanyl-Glycyl-Leucine [extracellular] → H+ [cytosol] + Tryptophanyl-Glycyl-Leucine [cytosol]
   Genes: SLC15A1 or SLC15A2 Closed in the default model.

3104. Transport of TrpGlyPhe, Extracellular
   H+ [extracellular] + Tryptophanyl-Glycyl-Phenylalanine [extracellular] → H+ [cytosol] + Tryptophanyl-Glycyl-Phenylalanine [cytosol]
   Genes: SLC15A1 or SLC15A2 Closed in the default model.

3105. Transport of TrpGlyVal, Extracellular
   H+ [extracellular] + Tryptophanyl-Glycyl-Valine [extracellular] → H+ [cytosol] + Tryptophanyl-Glycyl-Valine [cytosol]
   Genes: SLC15A1 or SLC15A2 Closed in the default model.

3106. Transport of TrpHisMet, Extracellular
   H+ [extracellular] + Tryptophanyl-Histidyl-Methionine [extracellular] → H+ [cytosol] + Tryptophanyl-Histidyl-Methionine [cytosol]
   Genes: SLC15A1 or SLC15A2 Closed in the default model.

3107. Transport of TrpIleLys, Extracellular
   H+ [extracellular] + Tryptophanyl-Isoleucyl-Lysine [extracellular] → H+ [cytosol] + Tryptophanyl-Isoleucyl-Lysine [cytosol]
   Genes: SLC15A1 or SLC15A2 Closed in the default model.

3108. Transport of TrpIleTrp, Extracellular
   H+ [extracellular] + Tryptophanyl-Isoleucyl-Tryptophan [extracellular] → H+ [cytosol] + Tryptophanyl-Isoleucyl-Tryptophan [cytosol]
   Genes: SLC15A1 or SLC15A2 Closed in the default model.

3109. Transport of TrpLeuVal, Extracellular
   H+ [extracellular] + Tryptophanyl-Leucyl-Valine [extracellular] → H+ [cytosol] + Tryptophanyl-Leucyl-Valine [cytosol]
   Genes: SLC15A1 or SLC15A2 Closed in the default model.

3110. Transport of TrpLys, Extracellular
   H+ [extracellular] + Tryptophanyl-Lysine [extracellular] → H+ [cytosol] + Tryptophanyl-Lysine [cytosol]
   Genes: SLC15A1 or SLC15A2 Closed in the default model.

3111. Transport of TrpMetArg, Extracellular
   H+ [extracellular] + Tryptophanyl-Methionyl-Arginine [extracellular] → H+ [cytosol] + Tryptophanyl-Methionyl-Arginine [cytosol]
   Genes: SLC15A1 or SLC15A2 Closed in the default model.

3112. Transport of TrpMetVal, Extracellular
   H+ [extracellular] + Tryptophanyl-Methionyl-Valine [extracellular] → H+ [cytosol] + Tryptophanyl-Methionyl-Valine [cytosol]
   Genes: SLC15A1 or SLC15A2 Closed in the default model.

3113. Transport of TrpPhe, Extracellular
   H+ [extracellular] + Tryptophanyl-Phenylalanine [extracellular] → H+ [cytosol] + Tryptophanyl-Phenylalanine [cytosol]
   Genes: SLC15A1 or SLC15A2 Closed in the default model.

3114. Transport of TrpProGly, Extracellular
   H+ [extracellular] + Tryptophanyl-Prolyl-Glycine [extracellular] → H+ [cytosol] + Tryptophanyl-Prolyl-Glycine [cytosol]
   Genes: SLC15A1 or SLC15A2 Closed in the default model.

3115. Transport of TrpProLeu, Extracellular
   H+ [extracellular] + Tryptophanyl-Prolyl-Leucine [extracellular] → H+ [cytosol] + Tryptophanyl-Prolyl-Leucine [cytosol]
   Genes: SLC15A1 or SLC15A2 Closed in the default model.

3116. Transport of TrpProVal, Extracellular
   H+ [extracellular] + Tryptophanyl-Prolyl-Valine [extracellular] → H+ [cytosol] + Tryptophanyl-Prolyl-Valine [cytosol]
   Genes: SLC15A1 or SLC15A2 Closed in the default model.

3117. Transport of TrpSertyr, Extracellular
   H+ [extracellular] + Tryptophanyl-Seryl-Tyrosine [extracellular] → H+ [cytosol] + Tryptophanyl-Seryl-Tyrosine [cytosol]
   Genes: SLC15A1 or SLC15A2 Closed in the default model.

3118. Transport of TrpThrGlu, Extracellular
   H+ [extracellular] + Tryptophanyl-Threonyl-Glutamate [extracellular] → H+ [cytosol] + Tryptophanyl-Threonyl-Glutamate [cytosol]
   Genes: SLC15A1 or SLC15A2 Closed in the default model.

3119. Transport of TrpThrIle, Extracellular
   H+ [extracellular] + Tryptophanyl-Threonyl-Isoleucine [extracellular] → H+ [cytosol] + Tryptophanyl-Threonyl-Isoleucine [cytosol]
   Genes: SLC15A1 or SLC15A2 Closed in the default model.

3120. Transport of TrpThrtyr, Extracellular
   H+ [extracellular] + Tryptophanyl-Threonyl-Tyrosine [extracellular] → H+ [cytosol] + Tryptophanyl-Threonyl-Tyrosine [cytosol]
   Genes: SLC15A1 or SLC15A2 Closed in the default model.

3121. Transport of TrptyrGln, Extracellular
   H+ [extracellular] + Tryptophanyl-Tyrosyl-Glutamine [extracellular] → H+ [cytosol] + Tryptophanyl-Tyrosyl-Glutamine [cytosol]
   Genes: SLC15A1 or SLC15A2 Closed in the default model.

3122. Transport of Trptyrtyr, Extracellular
   H+ [extracellular] + Tryptophanyl-Tyrosyl-Tyrosine [extracellular] → H+ [cytosol] + Tryptophanyl-Tyrosyl-Tyrosine [cytosol]
   Genes: SLC15A1 or SLC15A2 Closed in the default model.

3123. Transport of TrpValAsp, Extracellular
   H+ [extracellular] + Tryptophanyl-Valyl-Aspartate [extracellular] → H+ [cytosol] + Tryptophanyl-Valyl-Aspartate [cytosol]
   Genes: SLC15A1 or SLC15A2 Closed in the default model.

3124. Transport of TyrAla, Extracellular
   H+ [extracellular] + Tyrosyl-Alanine [extracellular] → H+ [cytosol] + Tyrosyl-Alanine [cytosol]
   Genes: SLC15A1 or SLC15A2 Closed in the default model.

3125. Transport of TyrAlaPhe, Extracellular
   H+ [extracellular] + Tyrosyl-Alaninyl-Phenylalanine [extracellular] → H+ [cytosol] + Tyrosyl-Alaninyl-Phenylalanine [cytosol]
   Genes: SLC15A1 or SLC15A2 Closed in the default model.

3126. Transport of TyrArgGlu, Extracellular
   H+ [extracellular] + Tyrosyl-Arginyl-Glutamate [extracellular] → H+ [cytosol] + Tyrosyl-Arginyl-Glutamate [cytosol]
   Genes: SLC15A1 or SLC15A2 Closed in the default model.

3127. Transport of TyrArgSer, Extracellular
   H+ [extracellular] + Tyrosyl-Arginyl-Serine [extracellular] → H+ [cytosol] + Tyrosyl-Arginyl-Serine [cytosol]
   Genes: SLC15A1 or SLC15A2 Closed in the default model.

3128. Transport of TyrAspArg, Extracellular
   H+ [extracellular] + Tyrosyl-Aspartyl-Arginine [extracellular] → H+ [cytosol] + Tyrosyl-Aspartyl-Arginine [cytosol]
   Genes: SLC15A1 or SLC15A2 Closed in the default model.

3129. Transport of TyrCysGly, Extracellular
   H+ [extracellular] + Tyrosyl-Cysteinyl-Glycine [extracellular] → H+ [cytosol] + Tyrosyl-Cysteinyl-Glycine [cytosol]
   Genes: SLC15A1 or SLC15A2 Closed in the default model.

3130. Transport of TyrCysThr, Extracellular
   H+ [extracellular] + Tyrosyl-Cysteinyl-Threonine [extracellular] → H+ [cytosol] + Tyrosyl-Cysteinyl-Threonine [cytosol]
   Genes: SLC15A1 or SLC15A2 Closed in the default model.

3131. Transport of TyrGlu, Extracellular
   H+ [extracellular] + Tyrosyl-Glutamate [extracellular] → H+ [cytosol] + Tyrosyl-Glutamate [cytosol]
   Genes: SLC15A1 or SLC15A2 Closed in the default model.

3132. Transport of TyrLeuArg, Extracellular
   H+ [extracellular] + Tyrosyl-Leucyl-Arginine [extracellular] → H+ [cytosol] + Tyrosyl-Leucyl-Arginine [cytosol]
   Genes: SLC15A1 or SLC15A2 Closed in the default model.

3133. Transport of TyrPhetyr, Extracellular
   H+ [extracellular] + Tyrosyl-Phenylalanyl-Tyrosine [extracellular] → H+ [cytosol] + Tyrosyl-Phenylalanyl-Tyrosine [cytosol]
   Genes: SLC15A1 or SLC15A2 Closed in the default model.

3134. Transport of TyrThr, Extracellular
   H+ [extracellular] + Tyrosyl-Threonine [extracellular] → H+ [cytosol] + Tyrosyl-Threonine [cytosol]
   Genes: SLC15A1 or SLC15A2 Closed in the default model.

3135. Transport of TyrTrpPhe, Extracellular
   H+ [extracellular] + Tyrosyl-Tryptophanyl-Phenylalanine [extracellular] → H+ [cytosol] + Tyrosyl-Tryptophanyl-Phenylalanine [cytosol]
   Genes: SLC15A1 or SLC15A2 Closed in the default model.

3136. Transport of Tyrtyr, Extracellular
   H+ [extracellular] + Tyrosyl-Tyrosine [extracellular] → H+ [cytosol] + Tyrosyl-Tyrosine [cytosol]
   Genes: SLC15A1 or SLC15A2 Closed in the default model.

3137. Transport of TyrValMet, Extracellular
   H+ [extracellular] + Tyrosyl-Valyl-Methionine [extracellular] → H+ [cytosol] + Tyrosyl-Valyl-Methionine [cytosol]
   Genes: SLC15A1 or SLC15A2 Closed in the default model.

3138. Transport of ValArgGly, Extracellular
   H+ [extracellular] + Valyl-Arginyl-Glycine [extracellular] → H+ [cytosol] + Valyl-Arginyl-Glycine [cytosol]
   Genes: SLC15A1 or SLC15A2 Closed in the default model.

3139. Transport of ValHisAsn, Extracellular
   H+ [extracellular] + Valyl-Histidyl-Asparagine [extracellular] → H+ [cytosol] + Valyl-Histidyl-Asparagine [cytosol]
   Genes: SLC15A1 or SLC15A2 Closed in the default model.

3140. Transport of ValLeuPhe, Extracellular
   H+ [extracellular] + Valyl-Leucyl-Phenylalanine [extracellular] → H+ [cytosol] + Valyl-Leucyl-Phenylalanine [cytosol]
   Genes: SLC15A1 or SLC15A2 Closed in the default model.

3141. Transport of ValLystyr, Extracellular
   H+ [extracellular] + Valyl-Lysyl-Tyrosine [extracellular] → H+ [cytosol] + Valyl-Lysyl-Tyrosine [cytosol]
   Genes: SLC15A1 or SLC15A2 Closed in the default model.

3142. Transport of ValPheArg, Extracellular
   H+ [extracellular] + Valyl-Phenylalanyl-Arginine [extracellular] → H+ [cytosol] + Valyl-Phenylalanyl-Arginine [cytosol]
   Genes: SLC15A1 or SLC15A2 Closed in the default model.

3143. Transport of ValProTrp, Extracellular
   H+ [extracellular] + Valyl-Prolyl-Tryptophan [extracellular] → H+ [cytosol] + Valyl-Prolyl-Tryptophan [cytosol]
   Genes: SLC15A1 or SLC15A2 Closed in the default model.

3144. Transport of ValSerArg, Extracellular
   H+ [extracellular] + Valyl-Seryl-Arginine [extracellular] → H+ [cytosol] + Valyl-Seryl-Arginine [cytosol]
   Genes: SLC15A1 or SLC15A2 Closed in the default model.

3145. Transport of ValTrpPhe, Extracellular
   H+ [extracellular] + Valyl-Tryptophanyl-Phenylalanine [extracellular] → H+ [cytosol] + Valyl-Tryptophanyl-Phenylalanine [cytosol]
   Genes: SLC15A1 or SLC15A2 Closed in the default model.

3146. Transport of ValTrpVal, Extracellular
   H+ [extracellular] + Valyl-Tryptophanyl-Valine [extracellular] → H+ [cytosol] + Valyl-Tryptophanyl-Valine [cytosol]
   Genes: SLC15A1 or SLC15A2 Closed in the default model.

3147. Transport of ValVal, Extracellular
   H+ [extracellular] + Valyl-Valine [extracellular] → H+ [cytosol] + Valyl-Valine [cytosol]
   Genes: SLC15A1 or SLC15A2 Closed in the default model.

3148. Transport of TrpGlyAsp, Extracellular
   H+ [extracellular] + Tryptophanyl-Glycyl-Aspartate [extracellular] → H+ [cytosol] + Tryptophanyl-Glycyl-Aspartate [cytosol]
   Genes: SLC15A1 or SLC15A2 Closed in the default model.

3149. Transport of 1-Gamma-Linolenoyl-Cholesterol, Cholesterol-Ester (18:3, Delta 6, 9, 12)
   1-Gamma-Linolenoyl-Cholesterol, Cholesterol-Ester (18:3, Delta 6, 9, 12) [extracellular] → 1-Gamma-Linolenoyl-Cholesterol, Cholesterol-Ester (18:3, Delta 6, 9, 12) [cytosol] Closed in the default model.

3150. Intracellular Transport of 1-Gamma-Linolenoyl-Cholesterol, Cholesterol-Ester (18:3, Delta 6, 9, 12)
   1-Gamma-Linolenoyl-Cholesterol, Cholesterol-Ester (18:3, Delta 6, 9, 12) [cytosol] → 1-Gamma-Linolenoyl-Cholesterol, Cholesterol-Ester (18:3, Delta 6, 9, 12) [lysosome] Closed in the default model.

3151. Transport of 1-Gamma-Linolenoyl-Cholesterol, Cholesterol-Ester (18:2, Delta 9, 12)
   1-Linoleoyl-Cholesterol, Cholesterol-Ester (18:2, Delta 9, 12) [extracellular] → 1-Linoleoyl-Cholesterol, Cholesterol-Ester (18:2, Delta 9, 12) [cytosol] Closed in the default model.

3152. Intracellular Transport of 1-Linoleoyl-Cholesterol, Cholesterol-Ester (18:2, Delta 9, 12)
   1-Linoleoyl-Cholesterol, Cholesterol-Ester (18:2, Delta 9, 12) [cytosol] → 1-Linoleoyl-Cholesterol, Cholesterol-Ester (18:2, Delta 9, 12) [lysosome] Closed in the default model.

3153. Transport of 1-Vaccenoyl-Cholesterol, Cholesterol-Ester (18:1, Delta 11)
   1-Vaccenoyl-Cholesterol, Cholesterol-Ester (18:1, Delta 11) [extracellular] → 1-Vaccenoyl-Cholesterol, Cholesterol-Ester (18:1, Delta 11) [cytosol] Closed in the default model.

3154. Intracellular Transport of 1-Vaccenoyl-Cholesterol, Cholesterol-Ester (18:1, Delta 11)
   1-Vaccenoyl-Cholesterol, Cholesterol-Ester (18:1, Delta 11) [cytosol] → 1-Vaccenoyl-Cholesterol, Cholesterol-Ester (18:1, Delta 11) [lysosome] Closed in the default model.

3155. Transport of 1-Timnodnoyl-Cholesterol, Cholesterol-Ester (20:5, Delta 5, 8, 11, 14, 17)
   1-Timnodnoyl-Cholesterol, Cholesterol-Ester (20:5, Delta 5,8,11,14,17) [extracellular] → 1-Timnodnoyl-Cholesterol, Cholesterol-Ester (20:5, Delta 5,8,11,14,17) [cytosol] Closed in the default model.

3156. Intracellular Transport of 1-Timnodnoyl-Cholesterol, Cholesterol-Ester (20:5, Delta 5, 8, 11, 14, 17)
   1-Timnodnoyl-Cholesterol, Cholesterol-Ester (20:5, Delta 5,8,11,14,17) [cytosol] → 1-Timnodnoyl-Cholesterol, Cholesterol-Ester (20:5, Delta 5,8,11,14,17) [lysosome] Closed in the default model.

3157. Transport of Cholesteryl Arachidonate, Cholesterol-Ester (20:4, Delta 5, 8, 11, 14)
   Cholesteryl Arachidonate, Cholesterol-Ester (20:4, Delta 5,8,11,14) [extracellular] → Cholesteryl Arachidonate, Cholesterol-Ester (20:4, Delta 5,8,11,14) [cytosol] Closed in the default model.

3158. Intracellular Transport of Cholesteryl Arachidonate, Cholesterol-Ester (20:4, Delta 5, 8, 11, 14)
   Cholesteryl Arachidonate, Cholesterol-Ester (20:4, Delta 5,8,11,14) [cytosol] → Cholesteryl Arachidonate, Cholesterol-Ester (20:4, Delta 5,8,11,14) [lysosome] Closed in the default model.

3159. Transport of Cholesteryl Docosahexanoate, Cholesterol-Ester (22:6, Delta 4, 7, 10, 13, 16, 19)
   Cholesteryl Docosahexanoate, Cholesterol-Ester (22:6, Delta 4,7,10,13,16,19) [extracellular] → Cholesteryl Docosahexanoate, Cholesterol-Ester (22:6, Delta 4,7,10,13,16,19) [cytosol] Closed in the default model.

3160. Intracellular Transport of Cholesteryl Docosahexanoate, Cholesterol-Ester (22:6, Delta 4, 7, 10, 13, 16, 19)
   Cholesteryl Docosahexanoate, Cholesterol-Ester (22:6, Delta 4,7,10,13,16,19) [cytosol] → Cholesteryl Docosahexanoate, Cholesterol-Ester (22:6, Delta 4,7,10,13,16,19) [lysosome] Closed in the default model.

3161. Transport of 3-Hydroxy Butyryl Carnitine
   3-Hydroxy Butyryl Carnitine [extracellular] ⇌ 3-Hydroxy Butyryl Carnitine [cytosol]

3162. Transport of 3-Hydroxydodecanoylcarnitine
   3-Hydroxydodecanoylcarnitine [extracellular] ⇌ 3-Hydroxydodecanoylcarnitine [cytosol]

3163. Transport of 3-Hydroxydecanoylcarnitine
   3-Hydroxydecanoylcarnitine [extracellular] ⇌ 3-Hydroxydecanoylcarnitine [cytosol]

3164. Transport of 3-Hydroxyhexadecenoylcarnitine
   3-Hydroxyhexadecenoylcarnitine [extracellular] ⇌ 3-Hydroxyhexadecenoylcarnitine [cytosol]

3165. Transport of 3-Hydroxyhexadecanoylcarnitine
   3-Hydroxyhexadecanoylcarnitine [extracellular] ⇌ 3-Hydroxyhexadecanoylcarnitine [cytosol]

3166. Transport of 3-Hydroxy-Isovaleryl Carnitine
   3-Hydroxy-Isovaleryl Carnitine [extracellular] ⇌ 3-Hydroxy-Isovaleryl Carnitine [cytosol]

3167. Transport of 3-Hydroxyoctadecadienoylcarnitine
   3-Hydroxyoctadecadienoylcarnitine [extracellular] ⇌ 3-Hydroxyoctadecadienoylcarnitine [cytosol]

3168. Transport of 3-Hydroxyoctadecanoyl Carnitine
   3-Hydroxyoctadecanoyl Carnitine [extracellular] ⇌ 3-Hydroxyoctadecanoyl Carnitine [cytosol]

3169. Transport of 3-Hydroxy-Octadecenoyl Carnitine
   3-Hydroxy-Octadecenoyl Carnitine [extracellular] → 3-Hydroxy-Octadecenoyl Carnitine [cytosol] Closed in the default model.

3170. Transport of 3-Hydroxy-Tetradecanoyl Carnitine
   3-Hydroxy-Tetradecanoyl Carnitine [extracellular] ⇌ 3-Hydroxy-Tetradecanoyl Carnitine [cytosol]

3171. Transport of 3-Hydroxy Tetradecenoyl-7-Carnitine
   3-Hydroxy Tetradecenoyl-7-Carnitine [extracellular] ⇌ 3-Hydroxy Tetradecenoyl-7-Carnitine [cytosol]

3172. Transport of 3-Hydroxy Trans7, 10-Hexadecadienoyl Carnitine
   3-Hydroxy Trans7,10-Hexadecadienoyl Carnitine [extracellular] ⇌ 3-Hydroxy Trans7,10-Hexadecadienoyl Carnitine [cytosol]

3173. Transport of 3-Hydroxy Trans5, 8Tetradecadienoyl Carnitine
   3-Hydroxy Trans5,8Tetradecadienoyl Carnitine [extracellular] ⇌ 3-Hydroxy Trans5,8Tetradecadienoyl Carnitine [cytosol]

3174. Transport of Decenoyl Carnitine
   Decenoyl Carnitine [extracellular] → Decenoyl Carnitine [cytosol] Closed in the default model.

3175. Transport of Decanoyl Carnitine
   Decanoyl Carnitine [extracellular] ⇌ Decanoyl Carnitine [cytosol]

3176. Transport of Sebacoyl Carnitine
   Sebacoyl Carnitine [extracellular] ⇌ Sebacoyl Carnitine [cytosol]

3177. Transport of Dodecanedioyl Carnitine
   Dodecanedioyl Carnitine [extracellular] ⇌ Dodecanedioyl Carnitine [cytosol]

3178. Transport of Hexadecanedioic Acid Mono-L-Carnitine Ester
   Hexadecanedioic Acid Mono-L-Carnitine Ester [extracellular] ⇌ Hexadecanedioic Acid Mono-L-Carnitine Ester [cytosol]

3179. Transport of Malonyl Carnitine
   Malonyl Carnitine [extracellular] → Malonyl Carnitine [cytosol] Closed in the default model.

3180. Transport of Succinyl Carnitine
   Succinyl Carnitine [extracellular] → Succinyl Carnitine [cytosol] Closed in the default model.

3181. Transport of Tiglyl Carnitine
   Tiglyl Carnitine [extracellular] ⇌ Tiglyl Carnitine [cytosol]

3182. Transport of Glutaryl Carnitine
   Glutaryl Carnitine [extracellular] ⇌ Glutaryl Carnitine [cytosol]

3183. Transport of Adipoyl Carnitine
   Adipoyl Carnitine [extracellular] ⇌ Adipoyl Carnitine [cytosol]

3184. Transport of Octenoyl Carnitine
   Octenoyl Carnitine [extracellular] → Octenoyl Carnitine [cytosol] Closed in the default model.

3185. Transport of Octanoyl Carnitine
   L-octanoylcarnitine [extracellular] ⇌ L-octanoylcarnitine [cytosol]

3186. Transport of Suberyl Carnitine
   Suberyl Carnitine [extracellular] ⇌ Suberyl Carnitine [cytosol]

3187. Transport of Lauroyl Carnitine
   Lauroyl Carnitine [extracellular] → Lauroyl Carnitine [cytosol] Closed in the default model.

3188. Transport of Dodecenoyl Carnitine
   Dodecenoyl Carnitine [extracellular] → Dodecenoyl Carnitine [cytosol] Closed in the default model.

3189. Transport of Decadienoyl Carnitine
   Decadienoyl Carnitine [extracellular] → Decadienoyl Carnitine [cytosol] Closed in the default model.

3190. Transport of Isovaleryl Carnitine
   Isovaleryl Carnitine [extracellular] ⇌ Isovaleryl Carnitine [cytosol]

3191. Transport of Tetradecadienoyl Carnitine
   Tetradecadienoyl Carnitine [extracellular] → Tetradecadienoyl Carnitine [cytosol] Closed in the default model.

3192. Transport of Tetradecenoyl Carnitine
   Tetradecenoyl Carnitine [extracellular] → Tetradecenoyl Carnitine [cytosol] Closed in the default model.

3193. Intracellular Transport for Benzoyl-Glycine
   hippurate [mitochondria] ⇌ hippurate [cytosol]

3194. Transport of Hippurate (Benzoylglycine), Extracellular
   hippurate [cytosol] ⇌ hippurate [extracellular]

3195. Transport of Phenylacetylglycine, Mitochondrial
   phenylacetylglycine [mitochondria] → phenylacetylglycine [cytosol] Closed in the default model.

3196. Transport of phenylacetylglycine
   phenylacetylglycine [cytosol] → phenylacetylglycine [extracellular]
   Evidence: PMID 19072164 Closed in the default model.

Subsystem: Transport reactions